Path2Models BMID000000142243: Streptomycin biosynthesis
Organism: Desulfitobacterium dichloroeliminans (strain LMG P-21439 / DCA1)
6 reactions and 9 genes.
The model assigns no subsystems; reactions are grouped by the KEGG pathway of their KEGG reaction, so a group may be only a fragment of its pathway. Arrows are two-way because the pipeline did not curate directions.

1. ATP:D-glucose 6-phosphotransferase (MNXR2720_i), EC 2.7.1.1, 2.7.1.2
   H(+) + beta-D-glucose 6-phosphate(2-) + ADP <-> ATP + D-glucopyranose  (intracellular)
   Genes: Desdi_2207

2. dTDP-6-deoxy-L-talose:NADP+ 4-oxidoreductase (MNXR19172_i), EC 1.1.1.133, 1.1.1.134
   H(+) + dTDP-4-dehydro-6-deoxy-L-mannose(2-) + NADPH <-> NADP(+) + dTDP-6-deoxy-beta-L-mannose  (intracellular)
   Genes: Desdi_1483 or Desdi_2896

3. dTDP-4-dehydro-6-deoxy-D-glucose 3,5-epimerase (MNXR20325_i), EC 5.1.3.13
   dTDP-4-dehydro-6-deoxy-L-mannose(2-) <-> dTDP-4-dehydro-6-deoxy-alpha-D-glucose  (intracellular)
   Genes: Desdi_1486

4. dTDPglucose 4,6-hydro-lyase (MNXR5009_i), EC 4.2.1.46
   H2O + dTDP-4-dehydro-6-deoxy-alpha-D-glucose <-> dTDP-alpha-D-glucose  (intracellular)
   Genes: Desdi_1485 or Desdi_3169

5. dTTP:alpha-D-glucose-1-phosphate thymidylyltransferase (MNXR31449_i), EC 2.7.7.24, 2.7.7.33
   H(+) + diphosphate(3-) + dTDP-alpha-D-glucose <-> H(+) + dTTP(3-) + alpha-D-glucose 1-phosphate(2-)  (intracellular)
   Genes: Desdi_1484 or Desdi_2958

6. alpha-D-Glucose 1-phosphate 1,6-phosphomutase (MNXR53829_i), EC 5.4.2.2, 5.4.2.5
   beta-D-glucose 6-phosphate(2-) <-> alpha-D-glucose 1-phosphate(2-)  (intracellular)
   Genes: Desdi_1936